One subsystem of AGORA2 Escherichia coli 2867750, a genome-scale metabolic model of Escherichia coli 2867750, version 2.01: 31 reactions and 30 genes.

- phosphate + Sucrose <=> D-Fructose + D-Glucose 1-phosphate in the cytosol. Glucosyltransferase IV, reversible (EC 2.4.1.-), encoded by WP_000810500.1.
- D-Arabinose 5-phosphate + H2O + Phosphoenolpyruvate <=> 3-Deoxy-D-manno-octulosonate 8-phosphate + phosphate in the cytosol. 3-deoxy-D-manno-octulosonic-acid 8-phosphate synthease, reversible (EC 2.5.1.55), encoded by EC2867750_RS06660.
- H2O + 3-Deoxy-D-manno-octulosonate 8-phosphate => 3-Deoxy-D-manno-2-octulosonate + phosphate in the cytosol. 3-deoxy-manno-octulosonate-8-phosphatase (EC 3.1.3.45), encoded by EC2867750_RS18925.
- CTP + 3-Deoxy-D-manno-2-octulosonate => CMP-3-deoxy-D-manno-octulosonate + Diphosphate in the cytosol. 3-deoxy-manno-octulosonate cytidylyltransferase (EC 2.7.7.38), encoded by (EC2867750_RS04985 or WP_000011596.1) or (EC2867750_RS00865 or EC2867750_RS08345 or WP_001639054.1).
- CMP-3-deoxy-D-manno-octulosonate + KDO-lipid IV(A) <=> CMP + H+ + KDO(2)-lipid IV(A) in the cytosol. 3-deoxy-D-manno-octulosonic acid transferase (EC 2.4.99.13), no gene assigned.
- Dodecanoyl-ACP (n-C12:0ACP) + KDO(2)-lipid IV(A) => acyl carrier protein + KDO(2)-lipid IV(A) with laurate in the cytosol. Endotoxin Synthesis (lauroyl transferase) (EC 2.3.1.-), encoded by EC2867750_RS14125 or EC2867750_RS10825 or EC2867750_RS05710.
- KDO(2)-lipid IV(A) with laurate + Myristoyl-ACP (n-C14:0ACP) => acyl carrier protein + KDO(2)-lipid (A) in the cytosol. Endotoxin Synthesis (myristoyl transferase) (EC 2.3.1.-), encoded by WP_001387989.1.
- ADP-L-glycero-D-manno-heptose + KDO(2)-lipid (A) => ADP + H+ + heptosyl-kdo2-lipidA in the cytosol. heptosyltransferase I (LPS core synthesis) (EC 2.4.1.-), encoded by EC2867750_RS21165.
- ADP-L-glycero-D-manno-heptose + heptosyl-kdo2-lipidA => ADP + H+ + heptosyl-heptosyl-kdo2-lipidA in the cytosol. heptosyltransferase II (LPS core synthesis) (EC 2.4.1.-), encoded by EC2867750_RS21160.
- ATP + heptosyl-heptosyl-kdo2-lipidA => ADP + H+ + phospho-heptosyl-heptosyl-kdo2-lipidA in the cytosol. LPS heptose kinase I (LPS core synthesis) (EC 2.7.1.166), encoded by EC2867750_RS21200.
- ADP-L-glycero-D-manno-heptose + phospho-heptosyl-heptosyl-kdo2-lipidA => ADP + H+ + heptosyl-phospho-heptosyl-heptosyl-kdo2-lipidA in the cytosol. heptosyltransferase III (LPS core synthesis) (EC 2.4.1.-), encoded by EC2867750_RS21210.
- ATP + heptosyl-phospho-heptosyl-heptosyl-kdo2-lipidA => ADP + H+ + phospho-heptosyl-phospho-heptosyl-heptosyl-kdo2-lipidA in the cytosol. LPS heptose kinase II (LPS core synthesis) (EC 2.7.1.167), encoded by EC2867750_RS21185.
- CMP-3-deoxy-D-manno-octulosonate + phospho-heptosyl-phospho-heptosyl-heptosyl-kdo2-lipidA => CMP + H+ + kdo-phospho-heptosyl-phospho-heptosyl-heptosyl-kdo2-lipidA in the cytosol. 3-deoxy-D-manno-octulosonic acid transferase III (LPS core biosynthesis) (EC 2.4.99.12), no gene assigned.
- dTDP-L-rhamnose + kdo-phospho-heptosyl-phospho-heptosyl-heptosyl-kdo2-lipidA => dTDP + H+ + inner core oligosaccharide lipid A (E coli) in the cytosol. rhamnosyltransferase I (LPS core biosynthesis) (EC 2.4.1.-), no gene assigned.
- inner core oligosaccharide lipid A (E coli) + UDPglucose => glucosyl-inner core oligosaccharide lipid A + H+ + UDP in the cytosol. glucosyltransferase I (LPS core synthesis) (EC 2.4.1.-), encoded by EC2867750_RS21205.
- glucosyl-inner core oligosaccharide lipid A + UDPglucose => galactosyl-glucosyl-inner core oligosaccharide lipid A + H+ + UDP in the cytosol. galactosyltransferase I (LPS core synthesis) (EC 2.4.1.-), no gene assigned.
- galactosyl-glucosyl-inner core oligosaccharide lipid A + UDPglucose => glucosyl-galactosyl-glucosyl-inner core oligosaccharide lipid A + H+ + UDP in the cytosol. glucosyltransferase II (LPS core synthesis) (EC 2.4.1.-), no gene assigned.
- glucosyl-galactosyl-glucosyl-inner core oligosaccharide lipid A + UDPglucose => glucosyl-glucosyl-galactosyl-glucosyl-inner core oligosaccharide lipid A + H+ + UDP in the cytosol. glucosyltransferase III (LPS core synthesis) (EC 2.4.1.-), encoded by EC2867750_RS21180.
- ADP-L-glycero-D-manno-heptose + glucosyl-glucosyl-galactosyl-glucosyl-inner core oligosaccharide lipid A => ADP + core oligosaccharide lipid A + H+ in the cytosol. heptosyltransferase IV (LPS core synthesis) (EC 2.4.1.56), no gene assigned.
- CMP-3-deoxy-D-manno-octulosonate + 2,3,23-Tetrakis(beta-hydroxymyristoyl)-D-glucosaminyl-1,6-beta-D-glucosamine 1,4-bisphosphate => CMP + H+ + KDO-lipid IV(A) in the cytosol. 3-deoxy-D-manno-octulosonic acid transferase (EC 2.4.99.12), no gene assigned.
- Sedoheptulose 7-phosphate <=> D-Glycero-D-manno-heptose 7-phosphate in the cytosol. sedoheptulose 7-phosphate isomerase (reversible) (EC 5.3.1.-), no gene assigned.
- ATP + D-Glycero-D-manno-heptose 7-phosphate => ADP + D-Glycero-D-manno-heptose 1,7-bisphosphate + H+ in the cytosol. D-glycero-D-manno-heptose 7-phosphate kinase (EC 2.7.1.167, 2.7.7.70), no gene assigned.
- D-Glycero-D-manno-heptose 1,7-bisphosphate + H2O => D-Glycero-D-manno-heptose 1-phosphate + phosphate in the cytosol. D-glycero-D-manno-heptose 1,7-bisphosphate phosphatase (EC 3.1.3.82, 3.1.3.83), encoded by EC2867750_RS01005 or WP_001707141.1.
- ATP + D-Glycero-D-manno-heptose 1-phosphate + H+ => ADP-D-glycero-D-manno-heptose + Diphosphate in the cytosol. D-glycero-D-manno-hepose 1-phosphate adenyltransferase (EC 2.7.1.167, 2.7.7.70), no gene assigned.
- ADP-D-glycero-D-manno-heptose => ADP-L-glycero-D-manno-heptose in the cytosol. ADP-D-glycero-D-manno-heptose epimerase (EC 5.1.3.20), encoded by EC2867750_RS21155.
- dTDP-4-dehydro-6-deoxy-L-mannose(2-) + H+ + NADPH <=> dTDP-L-rhamnose + NADP+ in the cytosol. dTDP-4-dehydrorhamnose reductase, reversible (EC 1.1.1.133), no gene assigned.
- H2O + UDP-3-O-(3-hydroxytetradecanoyl)-N-acetylglucosamine => Acetate + UDP-3-O-(3-hydroxytetradecanoyl)-D-glucosamine in the cytosol. UDP-3-O-acetylglucosamine deacetylase (EC 3.5.1.108), encoded by WP_000595482.1 or EC2867750_RS00475.
- (R)-3-Hydroxytetradecanoyl-[acyl-carrier protein] + UDP-3-O-(3-hydroxytetradecanoyl)-D-glucosamine => acyl carrier protein + H+ + UDP-2,3-bis(3-hydroxytetradecanoyl)glucosamine in the cytosol. UDP-3-O-(3-hydroxymyristoyl)glucosamine acyltransferase (EC 2.3.1.191), encoded by EC2867750_RS00885.
- 2,3-Bis(3-hydroxytetradecanoyl)-beta-D-glucosaminyl 1-phosphate + UDP-2,3-bis(3-hydroxytetradecanoyl)glucosamine => H+ + Lipid A Disaccharide + UDP in the cytosol. Lipid A disaccaride synthase (EC 2.4.1.182), encoded by EC2867750_RS00900 or WP_000139654.1.
- ATP + Lipid A Disaccharide => ADP + H+ + 2,3,23-Tetrakis(beta-hydroxymyristoyl)-D-glucosaminyl-1,6-beta-D-glucosamine 1,4-bisphosphate in the cytosol. Tetraacyldisaccharide 4kinase (EC 2.7.1.130), encoded by EC2867750_RS04970 or WP_000570540.1.
- H2O + UDP-2,3-bis(3-hydroxytetradecanoyl)glucosamine => 2 H+ + 2,3-Bis(3-hydroxytetradecanoyl)-beta-D-glucosaminyl 1-phosphate + UMP in the cytosol. UDP-sugar hydrolase (EC 3.6.1.45), encoded by EC2867750_RS02695.

Subsystem: Lipopolysaccharide biosynthesis